Glycerophospholipid metabolism in Roseburia intestinalis
Subsystem of Roseburia_intestinalis_L1_82_kbase_refined (hzauzqy/Exogenous-Nutrients), a genome-scale metabolic model of Roseburia intestinalis. It holds 98 reactions and 17 genes.

- 1-tetradecanoyl-sn-glycerol 3-phosphate + Myristoyl-ACP (n-C14:0ACP) => acyl carrier protein + 1,2-ditetradecanoyl-sn-glycerol 3-phosphate in the cytosol. 1-tetradecanoyl-sn-glycerol 3-phosphate O-acyltransferase (n-C14:0) (EC 2.3.1.51), encoded by Roseburia_intestinalis_L1-82.fna_assembly.RAST.CDS.3516 or Roseburia_intestinalis_L1-82.fna_assembly.RAST.CDS.2025.
- CTP + H+ + 1,2-ditetradecanoyl-sn-glycerol 3-phosphate => CDP-1,2-ditetradecanoylglycerol + Diphosphate in the cytosol. CDP-diacylglycerol synthetase (n-C14:0) (EC 2.7.7.41), encoded by Roseburia_intestinalis_L1-82.fna_assembly.RAST.CDS.2268.
- CDP-1,2-ditetradecanoylglycerol + Glycerol 3-phosphate => CMP + H+ + Phosphatidylglycerophosphate (ditetradecanoyl, n-C14:0) in the cytosol. Phosphatidylglycerol synthase (n-C14:0), encoded by Roseburia_intestinalis_L1-82.fna_assembly.RAST.CDS.1987.
- 1-octadec-11-enoyl-sn-glycerol 3-phosphate + cis-octadec-11-enoyl-[acyl-carrier protein] (n-C18:1) => acyl carrier protein + 1,2-dioctadec-11-enoyl-sn-glycerol 3-phosphate in the cytosol. 1-octadec-7-enoyl-sn-glycerol 3-phosphate O-acyltransferase (n-C18:1) (EC 2.3.1.51), encoded by Roseburia_intestinalis_L1-82.fna_assembly.RAST.CDS.2025 or Roseburia_intestinalis_L1-82.fna_assembly.RAST.CDS.3516.
- CTP + H+ + 1,2-dioctadec-11-enoyl-sn-glycerol 3-phosphate => CDP-1,2-dioctadec-11-enoylglycerol + Diphosphate in the cytosol. CDP-diacylglycerol synthetase (n-C18:1) (EC 2.7.7.41), encoded by Roseburia_intestinalis_L1-82.fna_assembly.RAST.CDS.2268.
- CDP-1,2-dioctadec-11-enoylglycerol + Glycerol 3-phosphate => CMP + H+ + Phosphatidylglycerophosphate (dioctadec-11-enoyl, n-C18:1) in the cytosol. Phosphatidylglycerol synthase (n-C18:1) (EC 2.7.8.5), encoded by Roseburia_intestinalis_L1-82.fna_assembly.RAST.CDS.1987.
- 1,2-Dianteisoheptadecanoyl-sn-glycerol + UDPglucose <=> H+ + Monoglucosyl-1,2 dianteisoheptadecanoylglycerol + UDP in the cytosol. anteisoheptadecanoyl-UDP-glucosyltransferase (monoglucosyl), encoded by Roseburia_intestinalis_L1-82.fna_assembly.RAST.CDS.3508.
- Monoglucosyl-1,2 dianteisoheptadecanoylglycerol + UDPglucose <=> Diglucosyl-1,2 dianteisoheptadecanoylglycerol + H+ + UDP in the cytosol. anteisoheptadecanoyl-UDP-glucosyltransferase (diglucosyl), encoded by Roseburia_intestinalis_L1-82.fna_assembly.RAST.CDS.3508.
- 1,2-Dianteisopentadecanoyl-sn-glycerol + UDPglucose <=> H+ + Monoglucosyl-1,2 dianteisopentadecanoylglycerol + UDP in the cytosol. anteisopentadecanoyl-UDP-glucosyltransferase (monoglucosyl), encoded by Roseburia_intestinalis_L1-82.fna_assembly.RAST.CDS.3508.
- Monoglucosyl-1,2 dianteisopentadecanoylglycerol + UDPglucose <=> Diglucosyl-1,2 dianteisopentadecanoylglycerol + H+ + UDP in the cytosol. anteisopentadecanoyl-UDP-glucosyltransferase (diglucosyl), encoded by Roseburia_intestinalis_L1-82.fna_assembly.RAST.CDS.3508.
- 2 Phosphatidylglycerol (ditetradecanoyl, n-C14:0) <=> cardiolipin (tetratetradecanoyl, n-C14:0) + Glycerol in the cytosol. myristoyl-cardiolipin synthase, encoded by Roseburia_intestinalis_L1-82.fna_assembly.RAST.CDS.4005.
- 2 Phosphatidylglycerol (dihexadecanoyl, n-C16:0) <=> cardiolipin (tetrahexadecanoyl, n-C16:0) + Glycerol in the cytosol. palmitoyl-cardiolipin synthase, encoded by Roseburia_intestinalis_L1-82.fna_assembly.RAST.CDS.4005.
- 2 Phosphatidylglycerol (dioctadecanoyl, n-C18:0) <=> cardiolipin (tetraoctadecanoyl, n-C18:0) + Glycerol in the cytosol. stearoyl-cardiolipin synthase, encoded by Roseburia_intestinalis_L1-82.fna_assembly.RAST.CDS.4005.
- 2 Phosphatidylglycerol (12-methyl-tetradecanoyl, anteiso-C15) <=> cardiolipin (12-methyl-tetradecanoyl, anteiso-C15) + Glycerol in the cytosol. anteisopentadecanoyl-cardiolipin synthase, encoded by Roseburia_intestinalis_L1-82.fna_assembly.RAST.CDS.4005.
- 2 Phosphatidylglycerol (14-methyl-hexadecanoyl, anteiso-C17) <=> cardiolipin (14-methyl-hexadecanoyl, anteiso-C17) + Glycerol in the cytosol. anteisoheptadecanoyl-cardiolipin synthase, encoded by Roseburia_intestinalis_L1-82.fna_assembly.RAST.CDS.4005.
- 2 Phosphatidylglycerol (12-methyltridecanoyl, iso-C14) <=> cardiolipin (12-methyl-tridecanoyl, iso-C14) + Glycerol in the cytosol. isotetradecanoyl-cardiolipin synthase, encoded by Roseburia_intestinalis_L1-82.fna_assembly.RAST.CDS.4005.
- 2 Phosphatidylglycerol (13-methyltetradecanoyl, iso-C15) <=> cardiolipin (13-methyl-tetradecanoyl, iso-C15) + Glycerol in the cytosol. isopentadecanoyl-cardiolipin synthase, encoded by Roseburia_intestinalis_L1-82.fna_assembly.RAST.CDS.4005.
- 2 Phosphatidylglycerol (14-methylpentadecanoyl, iso-C16) <=> cardiolipin (14-methyl-pentadecanoyl, iso-C16) + Glycerol in the cytosol. isohexadecanoyl-cardiolipin synthase, encoded by Roseburia_intestinalis_L1-82.fna_assembly.RAST.CDS.4005.
- 2 Phosphatidylglycerol (15-methyl-hexadecanoyl, iso-C17) <=> cardiolipin (15-methyl-hexadecanoyl, iso-C17) + Glycerol in the cytosol. isoheptadecanoyl-cardiolipin synthase, encoded by Roseburia_intestinalis_L1-82.fna_assembly.RAST.CDS.4005.
- Glycerol + NAD+ => glycerone + H+ + NADH in the cytosol. Glycerol dehydrogenase (EC 1.1.1.6), encoded by Roseburia_intestinalis_L1-82.fna_assembly.RAST.CDS.1221.
- ATP + Glycerol => ADP + Glycerol 3-phosphate + H+ in the cytosol. Glycerol Kinase (EC 2.7.1.30), encoded by Roseburia_intestinalis_L1-82.fna_assembly.RAST.CDS.114.
- Dodecanoyl-ACP (n-C12:0ACP) + Glycerol 3-phosphate => 1-acyl-sn-glycerol 3-phosphate(2-) + acyl carrier protein in the cytosol. glycerol-3-phosphate acyltransferase (C12:0) (EC 2.3.1.15), encoded by Roseburia_intestinalis_L1-82.fna_assembly.RAST.CDS.3233 or Roseburia_intestinalis_L1-82.fna_assembly.RAST.CDS.332.
- 1-acyl-sn-glycerol 3-phosphate(2-) + H2O => laurate + Glycerol 3-phosphate + H+ in the cytosol. Lysophospholipase L1 (2-acylglycerophosphotidate, n-C12:0), encoded by Roseburia_intestinalis_L1-82.fna_assembly.RAST.CDS.1136 or Roseburia_intestinalis_L1-82.fna_assembly.RAST.CDS.65.
- Glycerol 3-phosphate + cis-tetradec-7-enoyl-[acyl-carrier protein] (n-C14:1) => 1-tetradec-7-enoyl-sn-glycerol 3-phosphate + acyl carrier protein in the cytosol. glycerol-3-phosphate acyltransferase (C14:1) (EC 2.3.1.15), encoded by Roseburia_intestinalis_L1-82.fna_assembly.RAST.CDS.3233 or Roseburia_intestinalis_L1-82.fna_assembly.RAST.CDS.332.
- 1-tetradec-7-enoyl-sn-glycerol 3-phosphate + H2O => Glycerol 3-phosphate + H+ + tetradecenoate (n-C14:1) in the cytosol. Lysophospholipase L1 (2-acylglycerophosphotidate, n-C14:1), encoded by Roseburia_intestinalis_L1-82.fna_assembly.RAST.CDS.1136 or Roseburia_intestinalis_L1-82.fna_assembly.RAST.CDS.65.
- Glycerol 3-phosphate + Palmitoyl-ACP (n-C16:0ACP) => 1-hexadecanoyl-sn-glycerol 3-phosphate + acyl carrier protein in the cytosol. glycerol-3-phosphate acyltransferase (C16:0) (EC 2.3.1.15), encoded by Roseburia_intestinalis_L1-82.fna_assembly.RAST.CDS.3233 or Roseburia_intestinalis_L1-82.fna_assembly.RAST.CDS.332.
- 1-hexadecanoyl-sn-glycerol 3-phosphate + H2O => Glycerol 3-phosphate + H+ + Hexadecanoate (n-C16:0) in the cytosol. Lysophospholipase L1 (2-acylglycerophosphotidate, n-C16:0), encoded by Roseburia_intestinalis_L1-82.fna_assembly.RAST.CDS.1136 or Roseburia_intestinalis_L1-82.fna_assembly.RAST.CDS.65.
- CTP + Glycerol 3-phosphate + H+ => CDPglycerol + Diphosphate in the cytosol. glycerol-3-phosphate cytidylyltransferase (EC 2.7.7.39), no gene assigned.
- Glycerol 3-phosphate + NAD+ <=> Dihydroxyacetone phosphate + H+ + NADH in the cytosol. Glycerol-3-Phosphate Dehydrogenase (NAD) (EC 1.1.1.8, 1.1.1.94), encoded by Roseburia_intestinalis_L1-82.fna_assembly.RAST.CDS.3570 or Roseburia_intestinalis_L1-82.fna_assembly.RAST.CDS.3163.
- Glycerol 3-phosphate + NADP+ => Dihydroxyacetone phosphate + H+ + NADPH in the cytosol. glycerol-3-phosphate dehydrogenase (NADP) (EC 1.1.1.94), encoded by Roseburia_intestinalis_L1-82.fna_assembly.RAST.CDS.3570 or Roseburia_intestinalis_L1-82.fna_assembly.RAST.CDS.3163.
- CDP-1,2-didodecanoylglycerol + Glycerol 3-phosphate => CMP + H+ + Phosphatidylglycerophosphate (didodecanoyl, n-C12:0) in the cytosol. Phosphatidylglycerol synthase (n-C12:0) (EC 2.7.8.5), encoded by Roseburia_intestinalis_L1-82.fna_assembly.RAST.CDS.1987.
- CDP-1,2-ditetradec-7-enoylglycerol + Glycerol 3-phosphate => CMP + H+ + Phosphatidylglycerophosphate (ditetradec-7-enoyl, n-C14:1) in the cytosol. Phosphatidylglycerol synthase (n-C14:1), encoded by Roseburia_intestinalis_L1-82.fna_assembly.RAST.CDS.1987.
- CDP-1,2-dihexadecanoylglycerol + Glycerol 3-phosphate => CMP + H+ + Phosphatidylglycerophosphate (dihexadecanoyl, n-C16:0) in the cytosol. Phosphatidylglycerol synthase (n-C16:0) (EC 2.7.8.5), encoded by Roseburia_intestinalis_L1-82.fna_assembly.RAST.CDS.1987.
- CDP-1,2-dihexadec-9-enoylglycerol + Glycerol 3-phosphate => CMP + H+ + Phosphatidylglycerophosphate (dihexadec-9-enoyl, n-C16:1) in the cytosol. Phosphatidylglycerol synthase (n-C16:1) (EC 2.7.8.5), encoded by Roseburia_intestinalis_L1-82.fna_assembly.RAST.CDS.1987.
- CDP-1,2-dioctadecanoylglycerol + Glycerol 3-phosphate => CMP + H+ + Phosphatidylglycerophosphate (dioctadecanoyl, n-C18:0) in the cytosol. Phosphatidylglycerol synthase (n-C18:0) (EC 2.7.8.5), encoded by Roseburia_intestinalis_L1-82.fna_assembly.RAST.CDS.1987.
- H2O + Phosphatidylglycerophosphate (dioctadecanoyl, n-C18:0) => Phosphatidylglycerol (dioctadecanoyl, n-C18:0) + phosphate in the cytosol. phosphatidylglycerol phosphate phosphatase (n-C18:0) (EC 3.1.3.27), no gene assigned.
- CDP-1,2-dianteisopentadecanoylglycerol (12-methyl-tetradecanoyl, anteiso-C15) + Glycerol 3-phosphate => CMP + H+ + Phosphatidylglycerophosphate (12-methyl-tetradecanoyl, anteiso-C15) in the cytosol. anteisopentadecanoyl-CDPdiacylglycerolsn-glycerol-3-phosphate 3-phosphatidyltransferase, encoded by Roseburia_intestinalis_L1-82.fna_assembly.RAST.CDS.1987.
- CDP-1,2-dianteisoheptadecanoylglycerol (14-methyl-hexadecanoyl, anteiso-C17) + Glycerol 3-phosphate => CMP + H+ + Phosphatidylglycerophosphate (14-methyl-hexadecanoyl, anteiso-C17) in the cytosol. anteisoheptadecanoyl-CDPdiacylglycerolsn-glycerol-3-phosphate 3-phosphatidyltransferase, encoded by Roseburia_intestinalis_L1-82.fna_assembly.RAST.CDS.1987.
- CDP-1,2-diisotetradecanoylglycerol (12-methyl-tridecanoyl, iso-C14) + Glycerol 3-phosphate => CMP + H+ + Phosphatidylglycerophosphate (12-methyltridecanoyl, iso-C14) in the cytosol. isotetradecanoyl-CDPdiacylglycerolsn-glycerol-3-phosphate 3-phosphatidyltransferase, encoded by Roseburia_intestinalis_L1-82.fna_assembly.RAST.CDS.1987.
- CDP-1,2-diisopentadecanoylglycerol (13-methyl-tetradecanoyl, iso-C15) + Glycerol 3-phosphate => CMP + H+ + Phosphatidylglycerophosphate (13-methyltetradecanoyl, iso-C15) in the cytosol. isopentadecanoyl-CDPdiacylglycerolsn-glycerol-3-phosphate 3-phosphatidyltransferase, encoded by Roseburia_intestinalis_L1-82.fna_assembly.RAST.CDS.1987.
- CDP-1,2-diisohexadecanoylglycerol (14-methyl-pentadecanoyl, iso-C16) + Glycerol 3-phosphate => CMP + H+ + Phosphatidylglycerophosphate (14-methylpentadecanoyl, iso-C16) in the cytosol. isohexadecanoyl-CDPdiacylglycerolsn-glycerol-3-phosphate 3-phosphatidyltransferase, encoded by Roseburia_intestinalis_L1-82.fna_assembly.RAST.CDS.1987.
- CDP-1,2-diisoheptadecanoylglycerol (15-methyl-hexadecanoyl, iso-C17) + Glycerol 3-phosphate => CMP + H+ + Phosphatidylglycerophosphate (15-methyl-hexadecanoyl, iso-C17) in the cytosol. isoheptadecanoyl-CDPdiacylglycerolsn-glycerol-3-phosphate 3-phosphatidyltransferase, encoded by Roseburia_intestinalis_L1-82.fna_assembly.RAST.CDS.1987.
- 1,2-Diacyl-sn-glycerol (dioctadecanoyl, n-C18:0) + ATP => ADP + H+ + 1,2-dioctadecanoyl-sn-glycerol 3-phosphate in the cytosol. diacylglycerol kinase (n-C18:0), no gene assigned.
- CTP + H+ + 1,2-dioctadecanoyl-sn-glycerol 3-phosphate => CDP-1,2-dioctadecanoylglycerol + Diphosphate in the cytosol. CDP-diacylglycerol synthetase (n-C18:0) (EC 2.7.7.41), encoded by Roseburia_intestinalis_L1-82.fna_assembly.RAST.CDS.2268.
- CDP-1,2-dioctadecanoylglycerol + L-serine => CMP + H+ + phosphatidylserine (dioctadecanoyl, n-C18:0) in the cytosol. Phosphatidylserine syntase (n-C18:0) (EC 2.7.8.8), no gene assigned.
- H+ + phosphatidylserine (dioctadecanoyl, n-C18:0) => CO2 + phosphatidylethanolamine (dioctadecanoyl, n-C18:0) in the cytosol. Phosphatidylserine decarboxylase (n-C18:0) (EC 4.1.1.65), no gene assigned.
- CTP + H+ + 1,2-didodecanoyl-sn-glycerol 3-phosphate => CDP-1,2-didodecanoylglycerol + Diphosphate in the cytosol. CDP-diacylglycerol synthetase (n-C12:0) (EC 2.7.7.41), encoded by Roseburia_intestinalis_L1-82.fna_assembly.RAST.CDS.2268.
- CTP + H+ + 1,2-ditetradec-7-enoyl-sn-glycerol 3-phosphate => CDP-1,2-ditetradec-7-enoylglycerol + Diphosphate in the cytosol. CDP-diacylglycerol synthetase (n-C14:1) (EC 2.7.7.41), encoded by Roseburia_intestinalis_L1-82.fna_assembly.RAST.CDS.2268.
- CTP + H+ + 1,2-dihexadecanoyl-sn-glycerol 3-phosphate => CDP-1,2-dihexadecanoylglycerol + Diphosphate in the cytosol. CDP-diacylglycerol synthetase (n-C16:0) (EC 2.7.7.41), encoded by Roseburia_intestinalis_L1-82.fna_assembly.RAST.CDS.2268.
- CTP + H+ + 1,2-dihexadec-9-enoyl-sn-glycerol 3-phosphate => CDP-1,2-dihexadec-9-enoylglycerol + Diphosphate in the cytosol. CDP-diacylglycerol synthetase (n-C16:1) (EC 2.7.7.41), encoded by Roseburia_intestinalis_L1-82.fna_assembly.RAST.CDS.2268.
- CTP + H+ + 1,2-dianteisopentadecanoyl-sn-glycerol 3-phosphate (12-methyl-tetradecanoyl, anteiso-C15) => CDP-1,2-dianteisopentadecanoylglycerol (12-methyl-tetradecanoyl, anteiso-C15) + Diphosphate in the cytosol. anteisopentadecanoyl-phosphatidate cytidylyltransferase, encoded by Roseburia_intestinalis_L1-82.fna_assembly.RAST.CDS.2268.
- CTP + H+ + 1,2-dianteisoheptadecanoyl-sn-glycerol 3-phosphate (14-methyl-hexadecanoyl, anteiso-C17) => CDP-1,2-dianteisoheptadecanoylglycerol (14-methyl-hexadecanoyl, anteiso-C17) + Diphosphate in the cytosol. anteisoheptadecanoyl-phosphatidate cytidylyltransferase, encoded by Roseburia_intestinalis_L1-82.fna_assembly.RAST.CDS.2268.
- CTP + H+ + 1,2-diisotetradecanoyl-sn-glycerol 3-phosphate (12-methyl-tridecanoyl, iso-C14) => CDP-1,2-diisotetradecanoylglycerol (12-methyl-tridecanoyl, iso-C14) + Diphosphate in the cytosol. isotetradecanoyl-phosphatidate cytidylyltransferase, encoded by Roseburia_intestinalis_L1-82.fna_assembly.RAST.CDS.2268.
- CTP + H+ + 1,2-diisopentadecanoyl-sn-glycerol 3-phosphate (13-methyl-tetradecanoyl, iso-C15) => CDP-1,2-diisopentadecanoylglycerol (13-methyl-tetradecanoyl, iso-C15) + Diphosphate in the cytosol. isopentadecanoyl-phosphatidate cytidylyltransferase, encoded by Roseburia_intestinalis_L1-82.fna_assembly.RAST.CDS.2268.
- CTP + H+ + 1,2-diisohexadecanoyl-sn-glycerol 3-phosphate (14-methyl-pentadecanoyl, iso-C16) => CDP-1,2-diisohexadecanoylglycerol (14-methyl-pentadecanoyl, iso-C16) + Diphosphate in the cytosol. isohexadecanoyl-phosphatidate cytidylyltransferase, encoded by Roseburia_intestinalis_L1-82.fna_assembly.RAST.CDS.2268.
- CTP + H+ + 1,2-diisoheptadecanoyl-sn-glycerol 3-phosphate (15-methyl-hexadecanoyl, iso-C17) => CDP-1,2-diisoheptadecanoylglycerol (15-methyl-hexadecanoyl, iso-C17) + Diphosphate in the cytosol. isoheptadecanoyl-phosphatidate cytidylyltransferase, encoded by Roseburia_intestinalis_L1-82.fna_assembly.RAST.CDS.2268.
- sn-Glycero-3-phosphocholine + H2O => Choline + Glycerol 3-phosphate + H+ in the cytosol. Glycerophosphodiester Phosphodiesterase (Glycerophosphocholine) (EC 3.1.4.2, 3.1.4.46), encoded by Roseburia_intestinalis_L1-82.fna_assembly.RAST.CDS.64 or Roseburia_intestinalis_L1-82.fna_assembly.RAST.CDS.1973.
- Glycerophosphoserine + H2O => Glycerol 3-phosphate + H+ + L-serine in the cytosol. Glycerophosphodiester phosphodiesterase (Glycerophosphoserine) (EC 3.1.4.46), encoded by Roseburia_intestinalis_L1-82.fna_assembly.RAST.CDS.1973 or Roseburia_intestinalis_L1-82.fna_assembly.RAST.CDS.64.
- 1-tetradecanoyl-sn-glycerol 3-phosphate + H2O => Glycerol 3-phosphate + H+ + tetradecanoate (n-C14:0) in the cytosol. Lysophospholipase L1 (2-acylglycerophosphotidate, n-C14:0), encoded by Roseburia_intestinalis_L1-82.fna_assembly.RAST.CDS.1136 or Roseburia_intestinalis_L1-82.fna_assembly.RAST.CDS.65.
- 1-hexadec-9-enoyl-sn-glycerol 3-phosphate + H2O => Glycerol 3-phosphate + H+ + Hexadecenoate (n-C16:1) in the cytosol. Lysophospholipase L1 (2-acylglycerophosphotidate, n-C16:1), encoded by Roseburia_intestinalis_L1-82.fna_assembly.RAST.CDS.1136 or Roseburia_intestinalis_L1-82.fna_assembly.RAST.CDS.65.
- 1-octadecanoyl-sn-glycerol 3-phosphate + H2O => Glycerol 3-phosphate + H+ + octadecanoate (n-C18:0) in the cytosol. Lysophospholipase L1 (2-acylglycerophosphotidate, n-C18:0), encoded by Roseburia_intestinalis_L1-82.fna_assembly.RAST.CDS.1136 or Roseburia_intestinalis_L1-82.fna_assembly.RAST.CDS.65.
- 1-octadec-11-enoyl-sn-glycerol 3-phosphate + H2O => Glycerol 3-phosphate + H+ + octadecenoate (n-C18:1) in the cytosol. Lysophospholipase L1 (2-acylglycerophosphotidate, n-C18:1), encoded by Roseburia_intestinalis_L1-82.fna_assembly.RAST.CDS.1136 or Roseburia_intestinalis_L1-82.fna_assembly.RAST.CDS.65.
- 1-Acyl-sn-glycero-3-phosphoethanolamine (n-C12:0) + H2O => laurate + sn-Glycero-3-phosphoethanolamine + H+ in the cytosol. Lysophospholipase L1 (2-acylglycerophosphoethanolamine, n-C12:0), encoded by Roseburia_intestinalis_L1-82.fna_assembly.RAST.CDS.1136 or Roseburia_intestinalis_L1-82.fna_assembly.RAST.CDS.65.
- sn-Glycero-3-phosphoethanolamine + H2O => Ethanolamine + Glycerol 3-phosphate + H+ in the cytosol. Glycerophosphodiester phosphodiesterase (Glycerophosphoethanolamine) (EC 3.1.4.2, 3.1.4.46), encoded by Roseburia_intestinalis_L1-82.fna_assembly.RAST.CDS.1973 or Roseburia_intestinalis_L1-82.fna_assembly.RAST.CDS.64.
- 1-Acyl-sn-glycero-3-phosphoethanolamine (n-C14:0) + H2O => sn-Glycero-3-phosphoethanolamine + H+ + tetradecanoate (n-C14:0) in the cytosol. Lysophospholipase L1 (2-acylglycerophosphoethanolamine, n-C14:0), encoded by Roseburia_intestinalis_L1-82.fna_assembly.RAST.CDS.1136 or Roseburia_intestinalis_L1-82.fna_assembly.RAST.CDS.65.
- 1-Acyl-sn-glycero-3-phosphoethanolamine (n-C14:1) + H2O => sn-Glycero-3-phosphoethanolamine + H+ + tetradecenoate (n-C14:1) in the cytosol. Lysophospholipase L1 (2-acylglycerophosphoethanolamine, n-C14:1), encoded by Roseburia_intestinalis_L1-82.fna_assembly.RAST.CDS.1136 or Roseburia_intestinalis_L1-82.fna_assembly.RAST.CDS.65.
- 1-Acyl-sn-glycero-3-phosphoethanolamine (n-C16:0) + H2O => sn-Glycero-3-phosphoethanolamine + H+ + Hexadecanoate (n-C16:0) in the cytosol. Lysophospholipase L1 (2-acylglycerophosphoethanolamine, n-C16:0), encoded by Roseburia_intestinalis_L1-82.fna_assembly.RAST.CDS.1136 or Roseburia_intestinalis_L1-82.fna_assembly.RAST.CDS.65.
- 1-Acyl-sn-glycero-3-phosphoethanolamine (n-C16:1) + H2O => sn-Glycero-3-phosphoethanolamine + H+ + Hexadecenoate (n-C16:1) in the cytosol. Lysophospholipase L1 (2-acylglycerophosphoethanolamine, n-C16:1), encoded by Roseburia_intestinalis_L1-82.fna_assembly.RAST.CDS.1136 or Roseburia_intestinalis_L1-82.fna_assembly.RAST.CDS.65.
- 1-Acyl-sn-glycero-3-phosphoglycerol (n-C12:0) + H2O => laurate + Glycerophosphoglycerol + H+ in the cytosol. Lysophospholipase L1 (2-acylglycerophosphoglycerol, n-C12:0), encoded by Roseburia_intestinalis_L1-82.fna_assembly.RAST.CDS.1136 or Roseburia_intestinalis_L1-82.fna_assembly.RAST.CDS.65.
- Glycerophosphoglycerol + H2O => Glycerol 3-phosphate + Glycerol + H+ in the cytosol. Glycerophosphodiester phosphodiesterase (Glycerophosphoglycerol) (EC 3.1.4.46), encoded by Roseburia_intestinalis_L1-82.fna_assembly.RAST.CDS.64 or Roseburia_intestinalis_L1-82.fna_assembly.RAST.CDS.1973.
- 1-Acyl-sn-glycero-3-phosphoglycerol (n-C14:0) + H2O => Glycerophosphoglycerol + H+ + tetradecanoate (n-C14:0) in the cytosol. Lysophospholipase L1 (2-acylglycerophosphoglycerol, n-C14:0), encoded by Roseburia_intestinalis_L1-82.fna_assembly.RAST.CDS.1136 or Roseburia_intestinalis_L1-82.fna_assembly.RAST.CDS.65.
- 1-Acyl-sn-glycero-3-phosphoglycerol (n-C14:1) + H2O => Glycerophosphoglycerol + H+ + tetradecenoate (n-C14:1) in the cytosol. Lysophospholipase L1 (2-acylglycerophosphoglycerol, n-C14:1), encoded by Roseburia_intestinalis_L1-82.fna_assembly.RAST.CDS.1136 or Roseburia_intestinalis_L1-82.fna_assembly.RAST.CDS.65.
- 1-Acyl-sn-glycero-3-phosphoglycerol (n-C16:0) + H2O => Glycerophosphoglycerol + H+ + Hexadecanoate (n-C16:0) in the cytosol. Lysophospholipase L1 (2-acylglycerophosphoglycerol, n-C16:0), encoded by Roseburia_intestinalis_L1-82.fna_assembly.RAST.CDS.1136 or Roseburia_intestinalis_L1-82.fna_assembly.RAST.CDS.65.
- 1-Acyl-sn-glycero-3-phosphoglycerol (n-C16:1) + H2O => Glycerophosphoglycerol + H+ + Hexadecenoate (n-C16:1) in the cytosol. Lysophospholipase L1 (2-acylglycerophosphoglycerol, n-C16:1), encoded by Roseburia_intestinalis_L1-82.fna_assembly.RAST.CDS.1136 or Roseburia_intestinalis_L1-82.fna_assembly.RAST.CDS.65.
- 1-Acyl-sn-glycero-3-phosphoglycerol (n-C18:0) + H2O => Glycerophosphoglycerol + H+ + octadecanoate (n-C18:0) in the cytosol. Lysophospholipase L1 (2-acylglycerophosphoglycerol, n-C18:0), encoded by Roseburia_intestinalis_L1-82.fna_assembly.RAST.CDS.1136 or Roseburia_intestinalis_L1-82.fna_assembly.RAST.CDS.65.
- 1-Acyl-sn-glycero-3-phosphoglycerol (n-C18:1) + H2O => Glycerophosphoglycerol + H+ + octadecenoate (n-C18:1) in the cytosol. Lysophospholipase L1 (2-acylglycerophosphoglycerol, n-C18:1), encoded by Roseburia_intestinalis_L1-82.fna_assembly.RAST.CDS.1136 or Roseburia_intestinalis_L1-82.fna_assembly.RAST.CDS.65.
- 2-dodecanoyl-sn-glycerol 3-phosphate + H2O => laurate + Glycerol 3-phosphate + 2 H+ in the cytosol. Lysophospholipase L2 (2-acylglycerophosphotidate, n-C12:0) (EC 3.1.1.5), encoded by Roseburia_intestinalis_L1-82.fna_assembly.RAST.CDS.1136 or Roseburia_intestinalis_L1-82.fna_assembly.RAST.CDS.65.
- 2-tetradecanoyl-sn-glycerol 3-phosphate + H2O => Glycerol 3-phosphate + 2 H+ + tetradecanoate (n-C14:0) in the cytosol. Lysophospholipase L2 (2-acylglycerophosphotidate, n-C14:0) (EC 3.1.1.5), encoded by Roseburia_intestinalis_L1-82.fna_assembly.RAST.CDS.1136 or Roseburia_intestinalis_L1-82.fna_assembly.RAST.CDS.65.
- 2-tetradec-7-enoyl-sn-glycerol 3-phosphate + H2O => Glycerol 3-phosphate + 2 H+ + tetradecenoate (n-C14:1) in the cytosol. Lysophospholipase L2 (2-acylglycerophosphotidate, n-C14:1) (EC 3.1.1.5), encoded by Roseburia_intestinalis_L1-82.fna_assembly.RAST.CDS.1136 or Roseburia_intestinalis_L1-82.fna_assembly.RAST.CDS.65.
- 2-hexadecanoyl-sn-glycerol 3-phosphate + H2O => Glycerol 3-phosphate + 2 H+ + Hexadecanoate (n-C16:0) in the cytosol. Lysophospholipase L2 (2-acylglycerophosphotidate, n-C16:0) (EC 3.1.1.5), encoded by Roseburia_intestinalis_L1-82.fna_assembly.RAST.CDS.1136 or Roseburia_intestinalis_L1-82.fna_assembly.RAST.CDS.65.
- 2-hexadec-9-enoyl-sn-glycerol 3-phosphate + H2O => Glycerol 3-phosphate + 2 H+ + Hexadecenoate (n-C16:1) in the cytosol. Lysophospholipase L2 (2-acylglycerophosphotidate, n-C16:1), encoded by Roseburia_intestinalis_L1-82.fna_assembly.RAST.CDS.1136 or Roseburia_intestinalis_L1-82.fna_assembly.RAST.CDS.65.
- 2-octadecanoyl-sn-glycerol 3-phosphate + H2O => Glycerol 3-phosphate + 2 H+ + octadecanoate (n-C18:0) in the cytosol. Lysophospholipase L2 (2-acylglycerophosphotidate, n-C18:0) (EC 3.1.1.5), encoded by Roseburia_intestinalis_L1-82.fna_assembly.RAST.CDS.1136 or Roseburia_intestinalis_L1-82.fna_assembly.RAST.CDS.65.
- 2-octadec-11-enoyl-sn-glycerol 3-phosphate + H2O => Glycerol 3-phosphate + 2 H+ + octadecenoate (n-C18:1) in the cytosol. Lysophospholipase L2 (2-acylglycerophosphotidate, n-C18:1), encoded by Roseburia_intestinalis_L1-82.fna_assembly.RAST.CDS.1136 or Roseburia_intestinalis_L1-82.fna_assembly.RAST.CDS.65.
- 2-Acyl-sn-glycero-3-phosphoethanolamine (n-C12:0) + H2O => laurate + sn-Glycero-3-phosphoethanolamine + H+ in the cytosol. Lysophospholipase L2 (2-acylglycerophosphoethanolamine, n-C12:0), encoded by Roseburia_intestinalis_L1-82.fna_assembly.RAST.CDS.1136 or Roseburia_intestinalis_L1-82.fna_assembly.RAST.CDS.65.
- 2-Acyl-sn-glycero-3-phosphoethanolamine (n-C14:0) + H2O => sn-Glycero-3-phosphoethanolamine + H+ + tetradecanoate (n-C14:0) in the cytosol. Lysophospholipase L2 (2-acylglycerophosphoethanolamine, n-C14:0), encoded by Roseburia_intestinalis_L1-82.fna_assembly.RAST.CDS.1136 or Roseburia_intestinalis_L1-82.fna_assembly.RAST.CDS.65.
- 2-Acyl-sn-glycero-3-phosphoethanolamine (n-C14:1) + H2O => sn-Glycero-3-phosphoethanolamine + H+ + tetradecenoate (n-C14:1) in the cytosol. Lysophospholipase L2 (2-acylglycerophosphoethanolamine, n-C14:1), encoded by Roseburia_intestinalis_L1-82.fna_assembly.RAST.CDS.1136 or Roseburia_intestinalis_L1-82.fna_assembly.RAST.CDS.65.
- 2-Acyl-sn-glycero-3-phosphoethanolamine (n-C16:0) + H2O => sn-Glycero-3-phosphoethanolamine + H+ + Hexadecanoate (n-C16:0) in the cytosol. Lysophospholipase L2 (2-acylglycerophosphoethanolamine, n-C16:0) (EC 3.1.1.5), encoded by Roseburia_intestinalis_L1-82.fna_assembly.RAST.CDS.1136 or Roseburia_intestinalis_L1-82.fna_assembly.RAST.CDS.65.
- 2-Acyl-sn-glycero-3-phosphoethanolamine (n-C16:1) + H2O => sn-Glycero-3-phosphoethanolamine + H+ + Hexadecenoate (n-C16:1) in the cytosol. Lysophospholipase L2 (2-acylglycerophosphoethanolamine, n-C16:1), encoded by Roseburia_intestinalis_L1-82.fna_assembly.RAST.CDS.1136 or Roseburia_intestinalis_L1-82.fna_assembly.RAST.CDS.65.
- 2-Acyl-sn-glycero-3-phosphoethanolamine (n-C18:0) + H2O => sn-Glycero-3-phosphoethanolamine + H+ + octadecanoate (n-C18:0) in the cytosol. Lysophospholipase L2 (2-acylglycerophosphoethanolamine, n-C18:0) (EC 3.1.1.5), encoded by Roseburia_intestinalis_L1-82.fna_assembly.RAST.CDS.1136 or Roseburia_intestinalis_L1-82.fna_assembly.RAST.CDS.65.
- 2-Acyl-sn-glycero-3-phosphoethanolamine (n-C18:1) + H2O => sn-Glycero-3-phosphoethanolamine + H+ + octadecenoate (n-C18:1) in the cytosol. Lysophospholipase L2 (2-acylglycerophosphoethanolamine, n-C18:1), encoded by Roseburia_intestinalis_L1-82.fna_assembly.RAST.CDS.1136 or Roseburia_intestinalis_L1-82.fna_assembly.RAST.CDS.65.
- 2-Acyl-sn-glycero-3-phosphoglycerol (n-C12:0) + H2O => laurate + Glycerophosphoglycerol + H+ in the cytosol. Lysophospholipase L2 (2-acylglycerophosphoglycerol, n-C12:0), encoded by Roseburia_intestinalis_L1-82.fna_assembly.RAST.CDS.1136 or Roseburia_intestinalis_L1-82.fna_assembly.RAST.CDS.65.
- 2-Acyl-sn-glycero-3-phosphoglycerol (n-C14:0) + H2O => Glycerophosphoglycerol + H+ + tetradecanoate (n-C14:0) in the cytosol. Lysophospholipase L2 (2-acylglycerophosphoglycerol, n-C14:0), encoded by Roseburia_intestinalis_L1-82.fna_assembly.RAST.CDS.1136 or Roseburia_intestinalis_L1-82.fna_assembly.RAST.CDS.65.
- 2-Acyl-sn-glycero-3-phosphoglycerol (n-C14:1) + H2O => Glycerophosphoglycerol + H+ + tetradecenoate (n-C14:1) in the cytosol. Lysophospholipase L2 (2-acylglycerophosphoglycerol, n-C14:1), encoded by Roseburia_intestinalis_L1-82.fna_assembly.RAST.CDS.1136 or Roseburia_intestinalis_L1-82.fna_assembly.RAST.CDS.65.
- 2-Acyl-sn-glycero-3-phosphoglycerol (n-C16:0) + H2O => Glycerophosphoglycerol + H+ + Hexadecanoate (n-C16:0) in the cytosol. Lysophospholipase L2 (2-acylglycerophosphoglycerol, n-C16:0), encoded by Roseburia_intestinalis_L1-82.fna_assembly.RAST.CDS.1136 or Roseburia_intestinalis_L1-82.fna_assembly.RAST.CDS.65.
- 2-Acyl-sn-glycero-3-phosphoglycerol (n-C16:1) + H2O => Glycerophosphoglycerol + H+ + Hexadecenoate (n-C16:1) in the cytosol. Lysophospholipase L2 (2-acylglycerophosphoglycerol, n-C16:1), encoded by Roseburia_intestinalis_L1-82.fna_assembly.RAST.CDS.1136 or Roseburia_intestinalis_L1-82.fna_assembly.RAST.CDS.65.
- 2-Acyl-sn-glycero-3-phosphoglycerol (n-C18:0) + H2O => Glycerophosphoglycerol + H+ + octadecanoate (n-C18:0) in the cytosol. Lysophospholipase L2 (2-acylglycerophosphoglycerol, n-C18:0), encoded by Roseburia_intestinalis_L1-82.fna_assembly.RAST.CDS.1136 or Roseburia_intestinalis_L1-82.fna_assembly.RAST.CDS.65.
- 2-Acyl-sn-glycero-3-phosphoglycerol (n-C18:1) + H2O => Glycerophosphoglycerol + H+ + octadecenoate (n-C18:1) in the cytosol. Lysophospholipase L2 (2-acylglycerophosphoglycerol, n-C18:1), encoded by Roseburia_intestinalis_L1-82.fna_assembly.RAST.CDS.1136 or Roseburia_intestinalis_L1-82.fna_assembly.RAST.CDS.65.
- Acetoacetyl-ACP + CO2 + CoA => Acetyl-CoA + H+ + Malonyl-[acyl-carrier protein] in the cytosol. Malonyl-ACP synthase, encoded by Roseburia_intestinalis_L1-82.fna_assembly.RAST.CDS.339.

Genes: Roseburia_intestinalis_L1-82.fna_assembly.RAST.CDS.3516, Roseburia_intestinalis_L1-82.fna_assembly.RAST.CDS.2025, Roseburia_intestinalis_L1-82.fna_assembly.RAST.CDS.3508, Roseburia_intestinalis_L1-82.fna_assembly.RAST.CDS.4005, Roseburia_intestinalis_L1-82.fna_assembly.RAST.CDS.2268, Roseburia_intestinalis_L1-82.fna_assembly.RAST.CDS.3233, Roseburia_intestinalis_L1-82.fna_assembly.RAST.CDS.332, Roseburia_intestinalis_L1-82.fna_assembly.RAST.CDS.3570, Roseburia_intestinalis_L1-82.fna_assembly.RAST.CDS.3163, Roseburia_intestinalis_L1-82.fna_assembly.RAST.CDS.1221, Roseburia_intestinalis_L1-82.fna_assembly.RAST.CDS.114, Roseburia_intestinalis_L1-82.fna_assembly.RAST.CDS.64, Roseburia_intestinalis_L1-82.fna_assembly.RAST.CDS.1973, Roseburia_intestinalis_L1-82.fna_assembly.RAST.CDS.1136, Roseburia_intestinalis_L1-82.fna_assembly.RAST.CDS.65, Roseburia_intestinalis_L1-82.fna_assembly.RAST.CDS.339, Roseburia_intestinalis_L1-82.fna_assembly.RAST.CDS.1987